TRANSPORT, MITOCHONDRIAL in an organism or community that the file does not name (part 1 of 2)
Subsystem of reduced_model_S22 (LewisLabUCSD/iCHO3K), a genome-scale metabolic model of an organism or community that the file does not name. It holds 325 reactions and 77 genes.

1. 11-deoxycorticosterone intracellular transport
   11-deoxycorticosterone [cytosol] ⇌ 11-deoxycorticosterone [mitochondrion]

2. transport of 3aib D into mitochondria
   d-3-amino-isobutanoate [cytosol] ⇌ d-3-amino-isobutanoate [mitochondrion]

3. 3-methyl-2-oxobutanoate mitochondrial transport via proton symport
   H+ [cytosol] + 3-methyl-2-oxobutanoate [cytosol] ⇌ H+ [mitochondrion] + 3-methyl-2-oxobutanoate [mitochondrion]

4. 3-Methyl-2-oxopentanoate mitochondrial transport via proton symport
   H+ [cytosol] + (s)-3-methyl-2-oxopentanoate [cytosol] ⇌ H+ [mitochondrion] + (s)-3-methyl-2-oxopentanoate [mitochondrion]

5. 4-methyl-2-oxopentanoate mitochondrial transport via proton symport
   H+ [cytosol] + 4-methyl-2-oxopentanoate [cytosol] ⇌ H+ [mitochondrion] + 4-methyl-2-oxopentanoate [mitochondrion]

6. 4-methylpentanal transport (mitochondria)
   4-methylpentanal [cytosol] ⇌ 4-methylpentanal [mitochondrion]

7. Transport of 5, 8, 11, 14, 17-Eicosapentenoic Acid, Mitochondrial
   H+ [cytosol] + 5,8,11,14,17-eicosapentenoic acid [mitochondrion] → H+ [mitochondrion] + 5,8,11,14,17-eicosapentenoic acid [cytosol]
   Genes: Ucp1

8. Aminoacetone transport (mitochondrial)
   aminoacetone [mitochondrion] → aminoacetone [cytosol]

9. Acetoacetate mitochondrial transport via H+ symport
   H+ [cytosol] + acetoacetate [cytosol] ⇌ H+ [mitochondrion] + acetoacetate [mitochondrion]
   Genes: Slc16a1

10. acetaldehyde mitochondrial diffusion
   acetaldehyde [mitochondrion] ⇌ acetaldehyde [cytosol]

11. acetone mitochondrial transport via proton symport
   H+ [cytosol] + Acetone [cytosol] ⇌ H+ [mitochondrion] + Acetone [mitochondrion]
   Genes: Slc16a1

12. O-acetylcarnintine transport into mitochondria via diffusion
   o acetylcarnitine c9h17no4 [cytosol] → o acetylcarnitine c9h17no4 [mitochondrion]
   Genes: Slc25a20

13. Mitochondrial Carrier (Mc) Tcdb:2.A.29.8.3
   o acetylcarnitine c9h17no4 [cytosol] + l-carnitine [mitochondrion] ⇌ o acetylcarnitine c9h17no4 [mitochondrion] + l-carnitine [cytosol]
   Genes: Slc25a20

14. HMR 2603
   l-carnitine [cytosol] + Lauroylcarnitine [mitochondrion] ⇌ l-carnitine [mitochondrion] + Lauroylcarnitine [cytosol]
   Genes: Slc25a20

15. L-carnitine transport out of mitochondria via diffusion
   l-carnitine [mitochondrion] → l-carnitine [cytosol]
   Genes: Slc25a20

16. HMR_2606
   l-carnitine [cytosol] + tridecanoylcarnitine [mitochondrion] ⇌ l-carnitine [mitochondrion] + tridecanoylcarnitine [cytosol]
   Genes: Slc25a20

17. Carnitine O-Acetyltransferase
   CoA + Lauroylcarnitine ⇌ l-carnitine + dodecanoyl-coa (n-c12:0coa)  (mitochondrion)
   Genes: Crat or Cpt2

18. Carnitine O-Acetyltransferase
   CoA + tridecanoylcarnitine ⇌ l-carnitine + tridecanoyl coenzyme a  (mitochondrion)
   Genes: Crat or Cpt2

19. HMR 2609
   l-carnitine [cytosol] + tetradecanoylcarnitine [mitochondrion] ⇌ l-carnitine [mitochondrion] + tetradecanoylcarnitine [cytosol]
   Genes: Slc25a20

20. Carnitine O-Acetyltransferase
   2 H+ + l-carnitine + 9e-tetradecenoyl coenzyme a ⇌ CoA + tetradecanoylcarnitine  (mitochondrion)
   Genes: Crat or Cpt2

21. HMR_2616
   l-carnitine [cytosol] + tetradecenoylcarnitine(7) [mitochondrion] ⇌ l-carnitine [mitochondrion] + tetradecenoylcarnitine(7) [cytosol]
   Genes: Slc25a20

22. Carnitine O-Acetyltransferase
   l-carnitine + cis-7-tetradecenoyl-CoA ⇌ CoA + tetradecenoylcarnitine(7)  (mitochondrion)
   Genes: Crat or Cpt2

23. HMR 2621
   l-carnitine [cytosol] + tetradecenoylcarnitine(9) [mitochondrion] ⇌ l-carnitine [mitochondrion] + tetradecenoylcarnitine(9) [cytosol]
   Genes: Slc25a20

24. Carnitine O-Acetyltransferase
   l-carnitine + (5Z)-tetradecenoyl-CoA(4-) ⇌ CoA + tetradecenoylcarnitine(9)  (mitochondrion)
   Genes: Crat or Cpt2

25. HMR 2624
   l-carnitine [cytosol] + pendtadenoyl carnitine [mitochondrion] ⇌ l-carnitine [mitochondrion] + pendtadenoyl carnitine [cytosol]
   Genes: Slc25a20

26. HMR 2634
   l-carnitine [cytosol] + trans-hexadec-2-enoyl carnitine [mitochondrion] ⇌ l-carnitine [mitochondrion] + trans-hexadec-2-enoyl carnitine [cytosol]
   Genes: Slc25a20

27. Carnitine O-Acetyltransferase
   l-carnitine + 7z-hexadecenoyl coenzyme a ⇌ CoA + trans-hexadec-2-enoyl carnitine  (mitochondrion)
   Genes: Crat or Cpt2

28. HMR 2644
   l-carnitine [cytosol] + heptadecanoyl carnitine [mitochondrion] ⇌ l-carnitine [mitochondrion] + heptadecanoyl carnitine [cytosol]
   Genes: Slc25a20

29. HMR_2655
   l-carnitine [cytosol] + stearoylcarnitine [mitochondrion] ⇌ l-carnitine [mitochondrion] + stearoylcarnitine [cytosol]
   Genes: Slc25a20

30. Carnitine O-Acetyltransferase
   l-carnitine + 13z-octadecenoyl coenzyme a ⇌ CoA + octadecenoyl carnitine  (mitochondrion)
   Genes: Crat or Cpt2

31. Mitochondrial Carrier (Mc) Tcdb:2.A.29.8.3
   l-carnitine [mitochondrion] + octadecenoyl carnitine [cytosol] ⇌ l-carnitine [cytosol] + octadecenoyl carnitine [mitochondrion]
   Genes: Slc25a20

32. HMR 2661
   l-carnitine [cytosol] + Vaccenyl carnitine [mitochondrion] ⇌ l-carnitine [mitochondrion] + Vaccenyl carnitine [cytosol]
   Genes: Slc25a20

33. Carnitine O-Acetyltransferase
   CoA + Vaccenyl carnitine ⇌ l-carnitine + cis-vaccenoyl CoA  (mitochondrion)
   Genes: Crat or Cpt2

34. HMR 2667
   l-carnitine [mitochondrion] + elaidic carnitine [cytosol] ⇌ l-carnitine [cytosol] + elaidic carnitine [mitochondrion]
   Genes: Slc25a20

35. HMR 2670
   l-carnitine [cytosol] + octadecenoylcarnitine(11) [mitochondrion] ⇌ l-carnitine [mitochondrion] + octadecenoylcarnitine(11) [cytosol]
   Genes: Slc25a20

36. Carnitine O-Acetyltransferase
   l-carnitine + 9e-octadecenoic acid ⇌ CoA + elaidic carnitine  (mitochondrion)
   Genes: Crat or Cpt2

37. Carnitine O-Acetyltransferase
   l-carnitine + (7Z)-octadecenoyl-CoA ⇌ CoA + octadecenoylcarnitine(11)  (mitochondrion)
   Genes: Crat or Cpt2

38. HMR 2673
   l-carnitine [mitochondrion] + linoelaidyl carnitine [cytosol] ⇌ l-carnitine [cytosol] + linoelaidyl carnitine [mitochondrion]
   Genes: Slc25a20

39. HMR 2676
   l-carnitine [cytosol] + nonadecanoylcarnitine [mitochondrion] ⇌ l-carnitine [mitochondrion] + nonadecanoylcarnitine [cytosol]
   Genes: Slc25a20

40. Carnitine O-Acetyltransferase
   CoA + nonadecanoylcarnitine ⇌ l-carnitine + nonadecanoyl coenzyme a  (mitochondrion)
   Genes: Crat or Cpt2

41. HMR 2679
   l-carnitine [cytosol] + arachidyl carnitine [mitochondrion] ⇌ l-carnitine [mitochondrion] + arachidyl carnitine [cytosol]
   Genes: Slc25a20

42. HMR 2682
   l-carnitine [cytosol] + eicosenoylcarnitine(7) [mitochondrion] ⇌ l-carnitine [mitochondrion] + eicosenoylcarnitine(7) [cytosol]
   Genes: Slc25a20

43. Carnitine O-Acetyltransferase
   l-carnitine + 13z-eicosenoyl coenzyme a ⇌ CoA + eicosenoylcarnitine(7)  (mitochondrion)
   Genes: Crat or Cpt2

44. HMR 2685
   l-carnitine [cytosol] + eicosenoylcarnitine(9) [mitochondrion] ⇌ l-carnitine [mitochondrion] + eicosenoylcarnitine(9) [cytosol]
   Genes: Slc25a20

45. Carnitine O-Acetyltransferase
   l-carnitine + 11z-eicosenoyl coenzyme a ⇌ CoA + eicosenoylcarnitine(9)  (mitochondrion)
   Genes: Crat or Cpt2

46. HMR 2688
   l-carnitine [cytosol] + eicosenoylcarnitine(11) [mitochondrion] ⇌ l-carnitine [mitochondrion] + eicosenoylcarnitine(11) [cytosol]
   Genes: Slc25a20

47. Carnitine O-Acetyltransferase
   l-carnitine + 9z-eicosenoyl coenzyme a ⇌ CoA + eicosenoylcarnitine(11)  (mitochondrion)
   Genes: Crat or Cpt2

48. HMR 2691
   l-carnitine [mitochondrion] + 8z,11z-eicosadienoylcarnitine [cytosol] ⇌ l-carnitine [cytosol] + 8z,11z-eicosadienoylcarnitine [mitochondrion]
   Genes: Slc25a20

49. Carnitine O-Acetyltransferase
   l-carnitine + 8z,11z-eicosadienoyl coenzyme a ⇌ CoA + 8z,11z-eicosadienoylcarnitine  (mitochondrion)
   Genes: Crat or Cpt2

50. HMR 2695
   l-carnitine [mitochondrion] + 5z,8z,11z-eicosatrienoylcarnitine [cytosol] ⇌ l-carnitine [cytosol] + 5z,8z,11z-eicosatrienoylcarnitine [mitochondrion]
   Genes: Slc25a20

51. Carnitine O-Acetyltransferase
   l-carnitine + 5z,8z,11z-eicosatrienoyl coenzyme a ⇌ CoA + 5z,8z,11z-eicosatrienoylcarnitine  (mitochondrion)
   Genes: Crat or Cpt2

52. HMR 2700
   l-carnitine [cytosol] + heneicosanoylcarnitine [mitochondrion] ⇌ l-carnitine [mitochondrion] + heneicosanoylcarnitine [cytosol]
   Genes: Slc25a20

53. Carnitine O-Acetyltransferase
   CoA + heneicosanoylcarnitine ⇌ l-carnitine + heneicosanoyl coenzyme a  (mitochondrion)
   Genes: Crat or Cpt2

54. HMR 2703
   l-carnitine [cytosol] + docosanoylcarnitine [mitochondrion] ⇌ l-carnitine [mitochondrion] + docosanoylcarnitine [cytosol]
   Genes: Slc25a20

55. Carnitine O-Acetyltransferase
   CoA + docosanoylcarnitine ⇌ l-carnitine + docosanoyl coenzyme a  (mitochondrion)
   Genes: Crat or Cpt2

56. HMR 2706
   l-carnitine [cytosol] + docosenoylcarnitine [mitochondrion] ⇌ l-carnitine [mitochondrion] + docosenoylcarnitine [cytosol]
   Genes: Slc25a20

57. Carnitine O-Acetyltransferase
   l-carnitine + Docosenoyl-CoA ⇌ CoA + docosenoylcarnitine  (mitochondrion)
   Genes: Crat or Cpt2

58. HMR 2709
   l-carnitine [cytosol] + docosenoylcarnitine(11) [mitochondrion] ⇌ l-carnitine [mitochondrion] + docosenoylcarnitine(11) [cytosol]
   Genes: Slc25a20

59. Carnitine O-Acetyltransferase
   l-carnitine + 11z-docosenoyl coenzyme a ⇌ CoA + docosenoylcarnitine(11)  (mitochondrion)
   Genes: Crat or Cpt2

60. HMR 2712
   l-carnitine [cytosol] + octadecatrienoylcarnitine [mitochondrion] ⇌ l-carnitine [mitochondrion] + octadecatrienoylcarnitine [cytosol]
   Genes: Slc25a20

61. Carnitine O-Acetyltransferase
   CoA + octadecatrienoylcarnitine ⇌ l-carnitine + (9Z,12Z,15Z-Octadecatrienoyl) coenzyme A  (mitochondrion)
   Genes: Crat or Cpt2

62. HMR 2715
   l-carnitine [mitochondrion] + stearidonyl carnitine [cytosol] ⇌ l-carnitine [cytosol] + stearidonyl carnitine [mitochondrion]
   Genes: Slc25a20

63. HMR 2718
   l-carnitine [mitochondrion] + eicosatetranoyl carnitine [cytosol] ⇌ l-carnitine [cytosol] + eicosatetranoyl carnitine [mitochondrion]
   Genes: Slc25a20

64. HMR 2722
   l-carnitine [mitochondrion] + O-timnodonyl-L-carnitine [cytosol] ⇌ l-carnitine [cytosol] + O-timnodonyl-L-carnitine [mitochondrion]
   Genes: Slc25a20

65. HMR 2727
   l-carnitine [mitochondrion] + clupanodonyl carnitine [cytosol] ⇌ l-carnitine [cytosol] + clupanodonyl carnitine [mitochondrion]
   Genes: Slc25a20

66. HMR 2731
   l-carnitine [cytosol] + cervonyl carnitine [mitochondrion] ⇌ l-carnitine [mitochondrion] + cervonyl carnitine [cytosol]
   Genes: Slc25a20

67. HMR 2734
   l-carnitine [mitochondrion] + 11z,14z,17z-eicosatrienoylcarnitine [cytosol] ⇌ l-carnitine [cytosol] + 11z,14z,17z-eicosatrienoylcarnitine [mitochondrion]
   Genes: Slc25a20

68. Carnitine O-Acetyltransferase
   l-carnitine + 11z,14z,17z-eicosatrienoyl coenzyme a ⇌ CoA + 11z,14z,17z-eicosatrienoylcarnitine  (mitochondrion)
   Genes: Crat or Cpt2

69. HMR 2737
   l-carnitine [mitochondrion] + 13z,16z,19z-docosatrienoylcarnitine [cytosol] ⇌ l-carnitine [cytosol] + 13z,16z,19z-docosatrienoylcarnitine [mitochondrion]
   Genes: Slc25a20

70. Carnitine O-Acetyltransferase
   l-carnitine + 13z,16z,19z-docosatrienoyl coenzyme a ⇌ CoA + 13z,16z,19z-docosatrienoylcarnitine  (mitochondrion)
   Genes: Crat or Cpt2

71. HMR 2740
   l-carnitine [mitochondrion] + 10z,13z,16z,19z-docosatetraenoylcarnitine [cytosol] ⇌ l-carnitine [cytosol] + 10z,13z,16z,19z-docosatetraenoylcarnitine [mitochondrion]
   Genes: Slc25a20

72. Carnitine O-Acetyltransferase
   l-carnitine + 10z,13z,16z,19z-docosatetraenoyl coenzyme a ⇌ CoA + 10z,13z,16z,19z-docosatetraenoylcarnitine  (mitochondrion)
   Genes: Crat or Cpt2

73. HMR_2744
   l-carnitine [cytosol] + linoleyl carnitine [mitochondrion] ⇌ l-carnitine [mitochondrion] + linoleyl carnitine [cytosol]
   Genes: Slc25a20

74. HMR_2748
   l-carnitine [cytosol] + gamma-linolenyl carnitine [mitochondrion] ⇌ l-carnitine [mitochondrion] + gamma-linolenyl carnitine [cytosol]
   Genes: Slc25a20

75. HMR 2753
   l-carnitine [cytosol] + O-dihomo-gamma-linolenyl-L-carnitine [mitochondrion] ⇌ l-carnitine [mitochondrion] + O-dihomo-gamma-linolenyl-L-carnitine [cytosol]
   Genes: Slc25a20

76. HMR 2757
   l-carnitine [cytosol] + c20:4 carnitine [mitochondrion] ⇌ l-carnitine [mitochondrion] + c20:4 carnitine [cytosol]
   Genes: Slc25a20

77. HMR 2760
   l-carnitine [cytosol] + Docosa-4,7,10,13,16-pentaenoyl carnitine [mitochondrion] ⇌ l-carnitine [mitochondrion] + Docosa-4,7,10,13,16-pentaenoyl carnitine [cytosol]
   Genes: Slc25a20

78. HMR 2764
   l-carnitine [mitochondrion] + Docosa-4,7,10,13,16-pentaenoyl carnitine [cytosol] ⇌ l-carnitine [cytosol] + Docosa-4,7,10,13,16-pentaenoyl carnitine [mitochondrion]
   Genes: Slc25a20

79. HMR 2769
   l-carnitine [cytosol] + 11z,14z-eicosadienoylcarnitine [mitochondrion] ⇌ l-carnitine [mitochondrion] + 11z,14z-eicosadienoylcarnitine [cytosol]
   Genes: Slc25a20

80. Carnitine O-Acetyltransferase
   l-carnitine + (11z,14z)-icosadienoyl coenzyme a ⇌ CoA + 11z,14z-eicosadienoylcarnitine  (mitochondrion)
   Genes: Crat or Cpt2

81. HMR 2772
   l-carnitine [mitochondrion] + 13z,16z-docosadienoylcarnitine [cytosol] ⇌ l-carnitine [cytosol] + 13z,16z-docosadienoylcarnitine [mitochondrion]
   Genes: Slc25a20

82. Carnitine O-Acetyltransferase
   l-carnitine + 13z,16z-docosadienoyl coenzyme a ⇌ CoA + H+ + 13z,16z-docosadienoylcarnitine  (mitochondrion)
   Genes: Crat or Cpt2

83. HMR 2775
   l-carnitine [mitochondrion] + 10z,13z,16z-docosatrienoylcarnitine [cytosol] ⇌ l-carnitine [cytosol] + 10z,13z,16z-docosatrienoylcarnitine [mitochondrion]
   Genes: Slc25a20

84. Carnitine O-Acetyltransferase
   l-carnitine + 10z,13z,16z-docosatrienoyl coenzyme a ⇌ CoA + 10z,13z,16z-docosatrienoylcarnitine  (mitochondrion)
   Genes: Crat or Cpt2

85. carnitine/acyl carnitine translocase, peroxisome
   l-carnitine [cytosol] + c20:4 carnitine [peroxisome] → l-carnitine [peroxisome] + c20:4 carnitine [cytosol]

86. Mitochondrial Carrier (Mc) Tcdb:2.A.29.8.3
   l-carnitine [mitochondrion] + octanoyl carnitine [cytosol] ⇌ l-carnitine [cytosol] + octanoyl carnitine [mitochondrion]
   Genes: Slc25a20

87. Mitochondrial Carrier (Mc) Tcdb:2.A.29.8.3
   l-carnitine [mitochondrion] + L-Palmitoylcarnitine [cytosol] ⇌ l-carnitine [cytosol] + L-Palmitoylcarnitine [mitochondrion]
   Genes: Slc25a20

88. Mitochondrial Carrier (Mc) Tcdb:2.A.29.8.3
   l-carnitine [mitochondrion] + propionyl-carnitine [cytosol] ⇌ l-carnitine [cytosol] + propionyl-carnitine [mitochondrion]
   Genes: Slc25a20

89. Mitochondrial Carrier (Mc) Tcdb:2.A.29.8.3
   butyryl carnitine [cytosol] + l-carnitine [mitochondrion] ⇌ l-carnitine [cytosol] + butyryl carnitine [mitochondrion]
   Genes: Slc25a20

90. acetate mitochondrial transport via proton symport
   H+ [cytosol] + acetate [cytosol] ⇌ H+ [mitochondrion] + acetate [mitochondrion]
   Genes: Slc16a1

91. adenosine facilated transport in mitochondria
   adenosine [cytosol] ⇌ adenosine [mitochondrion]
   Genes: LOC100754792

92. diffusion of S-Adenosyl-L-homocysteine
   s-adenosyl-l-homocysteine [mitochondrion] ⇌ s-adenosyl-l-homocysteine [cytosol]

93. S-Adenosyl-L-methionine reversible transport, mitochondrial
   s-adenosyl-l-methionine [cytosol] + s-adenosyl-l-homocysteine [mitochondrion] ⇌ s-adenosyl-l-homocysteine [cytosol] + s-adenosyl-l-methionine [mitochondrion]
   Genes: Slc25a26

94. diffusion of S-Adenosyl-L-methionine
   s-adenosyl-l-methionine [cytosol] ⇌ s-adenosyl-l-methionine [mitochondrion]
   Genes: Slc25a26

95. aldosterone intracellular transport
   aldstrn c [cytosol] ⇌ aldstrn c [mitochondrion]

96. L-asparagine transport, mitochondrial
   l-asparagine [cytosol] → l-asparagine [mitochondrion]

97. ADP/ATP transporter, mitochondrial, EC 2.7.4.6
   adp c10h12n5o10p2 [cytosol] + atp c10h12n5o13p3 [mitochondrion] → atp c10h12n5o13p3 [cytosol] + adp c10h12n5o10p2 [mitochondrion]
   Genes: Slc25a31 or Slc25a5 or Slc25a4 or Slc25a42 or LOC100761654

98. (R)-3-Hydroxybutanoate mitochondrial transport via H+ symport
   H+ [cytosol] + (r)-3-hydroxybutanoate [cytosol] ⇌ H+ [mitochondrion] + (r)-3-hydroxybutanoate [mitochondrion]

99. BiGGEx08
   nicotinamide [mitochondrion] ⇌ nicotinamide [extracellular space]
   Genes: Abcc4 or Abcc5

100. Butyrate mitochondrial transport via proton symport, reversible
   H+ [cytosol] + butyrate (n-c4:0) [cytosol] ⇌ H+ [mitochondrion] + butyrate (n-c4:0) [mitochondrion]
   Genes: Slc16a1

101. Cob(II)alamine transport, mitochondrial
   cob ii alamin c62h88con13o14p [cytosol] → cob ii alamin c62h88con13o14p [mitochondrion]
   Genes: Mmaa

102. choline transport via diffusion (cytosol to mitochondria)
   H+ [mitochondrion] + choline c5h14no [cytosol] ⇌ H+ [cytosol] + choline c5h14no [mitochondrion]
   Genes: Slc44a1

103. cholesterol intracellular transport
   chsterol c [lysosome] ⇌ chsterol c [mitochondrion]
   Genes: Stard3

104. cholesterol intracellular transport
   chsterol c [endoplasmic reticulum] ⇌ chsterol c [mitochondrion]
   Genes: Stard3

105. cholesterol intracellular transport
   chsterol c [cytosol] ⇌ chsterol c [mitochondrion]
   Genes: Stard3

106. CTP diffusion in mitochondrion
   ctp c9h12n3o14p3 [cytosol] ⇌ ctp c9h12n3o14p3 [mitochondrion]
   Genes: Slc25a36

107. Cyanide transport via diffusion (mitochondrial)
   hydrogen cyanide [cytosol] ⇌ hydrogen cyanide [mitochondrion]

108. cytidine facilated transport in mitochondria
   cytidine [cytosol] ⇌ cytidine [mitochondrion]
   Genes: LOC100754792

109. diacylglycerol mitochondrion transport
   Diacylglycerol [cytosol] → Diacylglycerol [mitochondrion]
   Genes: LOC100765800 or LOC100766093

110. deoxycytidine facilated transport in mitochondria
   deoxycytidine [cytosol] ⇌ deoxycytidine [mitochondrion]
   Genes: LOC100754792

111. lipid, flip-flop intracellular transport
   all trans decaprenyl diphosphate [cytosol] ⇌ all trans decaprenyl diphosphate [mitochondrion]

112. deoyguanosine transport in mitochondria
   deoxyguanosine [cytosol] ⇌ deoxyguanosine [mitochondrion]

113. D-lactate transport, mitochondrial
   H+ [cytosol] + (r)-lactate [cytosol] ⇌ H+ [mitochondrion] + (r)-lactate [mitochondrion]
   Genes: Slc16a1

114. dATP transport via ADP antiport
   adp c10h12n5o10p2 [mitochondrion] + datp c10h12n5o12p3 [cytosol] → adp c10h12n5o10p2 [cytosol] + datp c10h12n5o12p3 [mitochondrion]
   Genes: Slc25a19

115. dATP transport via ATP antiport
   atp c10h12n5o13p3 [mitochondrion] + datp c10h12n5o12p3 [cytosol] → atp c10h12n5o13p3 [cytosol] + datp c10h12n5o12p3 [mitochondrion]
   Genes: Slc25a19

116. dUTP transport via ADP antiport
   adp c10h12n5o10p2 [mitochondrion] + dutp c9h11n2o14p3 [cytosol] → adp c10h12n5o10p2 [cytosol] + dutp c9h11n2o14p3 [mitochondrion]
   Genes: Slc25a19

117. dUTP transport via ATP antiport
   atp c10h12n5o13p3 [mitochondrion] + dutp c9h11n2o14p3 [cytosol] → atp c10h12n5o13p3 [cytosol] + dutp c9h11n2o14p3 [mitochondrion]
   Genes: Slc25a19

118. dTTP transport via ATP antiport
   atp c10h12n5o13p3 [mitochondrion] + dttp c10h13n2o14p3 [cytosol] → atp c10h12n5o13p3 [cytosol] + dttp c10h13n2o14p3 [mitochondrion]
   Genes: Slc25a19

119. dTTP transport via ADP antiport
   adp c10h12n5o10p2 [mitochondrion] + dttp c10h13n2o14p3 [cytosol] → adp c10h12n5o10p2 [cytosol] + dttp c10h13n2o14p3 [mitochondrion]
   Genes: Slc25a19

120. dCTP transport via ADP antiport
   adp c10h12n5o10p2 [mitochondrion] + dctp c9h12n3o13p3 [cytosol] → adp c10h12n5o10p2 [cytosol] + dctp c9h12n3o13p3 [mitochondrion]
   Genes: Slc25a19

121. dCTP transport via ATP antiport
   atp c10h12n5o13p3 [mitochondrion] + dctp c9h12n3o13p3 [cytosol] → atp c10h12n5o13p3 [cytosol] + dctp c9h12n3o13p3 [mitochondrion]
   Genes: Slc25a19

122. dGTP transport via ATP antiport
   atp c10h12n5o13p3 [mitochondrion] + dgtp c10h12n5o13p3 [cytosol] → atp c10h12n5o13p3 [cytosol] + dgtp c10h12n5o13p3 [mitochondrion]
   Genes: Slc25a19

123. dGTP transport via ADP antiport
   adp c10h12n5o10p2 [mitochondrion] + dgtp c10h12n5o13p3 [cytosol] → adp c10h12n5o10p2 [cytosol] + dgtp c10h12n5o13p3 [mitochondrion]
   Genes: Slc25a19

124. iron (II) transport
   H+ [cytosol] + iron (fe2+) [cytosol] → H+ [mitochondrion] + iron (fe2+) [mitochondrion]
   Genes: Slc25a37 or Slc25a28

125. formate mitochondrial transport
   formate [mitochondrion] ⇌ formate [cytosol]

126. Fumarate:sulfite antiport, mitochondrial
   fumarate [cytosol] + sulfite [mitochondrion] ⇌ sulfite [cytosol] + fumarate [mitochondrion]
   Genes: Slc25a10

127. Fumarate:sulfate antiport, mitochondrial
   fumarate [cytosol] + sulfate [mitochondrion] ⇌ sulfate [cytosol] + fumarate [mitochondrion]
   Genes: Slc25a10

128. fumarate transport, mitochondrial
   fumarate [cytosol] + phosphate [mitochondrion] ⇌ phosphate [cytosol] + fumarate [mitochondrion]
   Genes: Slc25a10

129. Fumarate:thiosulfate antiport, mitochondrial
   fumarate [cytosol] + thiosulfate [mitochondrion] ⇌ fumarate [mitochondrion] + thiosulfate [cytosol]
   Genes: Slc25a10

130. Dicarboxylate/tricarboxylate carrier (fum:succ), mitochondrial
   fumarate [cytosol] + succinate [mitochondrion] ⇌ succinate [cytosol] + fumarate [mitochondrion]
   Genes: Slc25a10

131. Dicarboxylate/tricarboxylate carrier (fum:mal-L), mitochondrial
   fumarate [cytosol] + (s)-malate(2-) [mitochondrion] ⇌ (s)-malate(2-) [cytosol] + fumarate [mitochondrion]
   Genes: Slc25a10

132. alpha-ketoglutarate/malate transporter
   2-oxoglutarate [mitochondrion] + (s)-malate(2-) [cytosol] ⇌ 2-oxoglutarate [cytosol] + (s)-malate(2-) [mitochondrion]
   Genes: Slc25a11 or Slc25a10

133. Mitochondrial Carrier (MC) TCDB:2.A.29.7.2
   2-oxoglutarate [cytosol] + cis-aconitate [mitochondrion] ⇌ 2-oxoglutarate [mitochondrion] + cis-aconitate [cytosol]
   Genes: Slc25a1

134. Mitochondrial Carrier (MC) TCDB:2.A.29.7.2
   cis-aconitate [cytosol] + citrate [mitochondrion] ⇌ citrate [cytosol] + cis-aconitate [mitochondrion]
   Genes: Slc25a1

135. Mitochondrial Carrier (MC) TCDB:2.A.29.7.2
   cis-aconitate [cytosol] + isocitrate [mitochondrion] ⇌ cis-aconitate [mitochondrion] + isocitrate [cytosol]
   Genes: Slc25a1

136. Mitochondrial Carrier (MC) TCDB:2.A.29.7.2
   cis-aconitate [mitochondrion] + (s)-malate(2-) [cytosol] ⇌ cis-aconitate [cytosol] + (s)-malate(2-) [mitochondrion]
   Genes: Slc25a1

137. Mitochondrial Carrier (MC) TCDB:2.A.29.7.2
   cis-aconitate [mitochondrion] + oxalate [cytosol] ⇌ cis-aconitate [cytosol] + oxalate [mitochondrion]
   Genes: Slc25a1

138. Mitochondrial Carrier (MC) TCDB:2.A.29.7.2
   cis-aconitate [mitochondrion] + phosphoenolpyruvate [cytosol] ⇌ cis-aconitate [cytosol] + phosphoenolpyruvate [mitochondrion]
   Genes: Slc25a1

139. Mitochondrial Carrier (MC) TCDB:2.A.29.7.2
   succinate [cytosol] + cis-aconitate [mitochondrion] ⇌ succinate [mitochondrion] + cis-aconitate [cytosol]
   Genes: Slc25a1

140. succinate transport, mitochondrial
   succinate [cytosol] + phosphate [mitochondrion] ⇌ phosphate [cytosol] + succinate [mitochondrion]
   Genes: Slc25a10

141. Dicarboxylate/tricarboxylate carrier (akg:succ), mitochondrial
   2-oxoglutarate [cytosol] + succinate [mitochondrion] ⇌ 2-oxoglutarate [mitochondrion] + succinate [cytosol]
   Genes: Slc25a10

142. Transport of Glutarate, Mitochondrial
   2-oxoglutarate [mitochondrion] + glutarate [cytosol] ⇌ 2-oxoglutarate [cytosol] + glutarate [mitochondrion]
   Genes: Slc22a8

143. Mitochondrial Carrier (MC) TCDB:2.A.29.7.2
   2-oxoglutarate [cytosol] + citrate [mitochondrion] ⇌ 2-oxoglutarate [mitochondrion] + citrate [cytosol]
   Genes: Slc25a1

144. Mitochondrial Carrier (MC) TCDB:2.A.29.7.2
   2-oxoglutarate [cytosol] + cis-aconitate(3-); (1z)-prop-1-ene-1,2,3-tricarboxylat [mitochondrion] ⇌ 2-oxoglutarate [mitochondrion] + cis-aconitate(3-); (1z)-prop-1-ene-1,2,3-tricarboxylat [cytosol]
   Genes: Slc25a1

145. Mitochondrial Carrier (MC) TCDB:2.A.29.7.2
   citrate [mitochondrion] + cis-aconitate(3-); (1z)-prop-1-ene-1,2,3-tricarboxylat [cytosol] ⇌ citrate [cytosol] + cis-aconitate(3-); (1z)-prop-1-ene-1,2,3-tricarboxylat [mitochondrion]
   Genes: Slc25a1

146. Mitochondrial Carrier (MC) TCDB:2.A.29.7.2
   succinate [cytosol] + cis-aconitate(3-); (1z)-prop-1-ene-1,2,3-tricarboxylat [mitochondrion] ⇌ succinate [mitochondrion] + cis-aconitate(3-); (1z)-prop-1-ene-1,2,3-tricarboxylat [cytosol]
   Genes: Slc25a1

147. Mitochondrial Carrier (MC) TCDB:2.A.29.7.2
   (s)-malate(2-) [cytosol] + cis-aconitate(3-); (1z)-prop-1-ene-1,2,3-tricarboxylat [mitochondrion] ⇌ (s)-malate(2-) [mitochondrion] + cis-aconitate(3-); (1z)-prop-1-ene-1,2,3-tricarboxylat [cytosol]
   Genes: Slc25a1

148. Mitochondrial Carrier (MC) TCDB:2.A.29.7.2
   oxalate [cytosol] + cis-aconitate(3-); (1z)-prop-1-ene-1,2,3-tricarboxylat [mitochondrion] ⇌ oxalate [mitochondrion] + cis-aconitate(3-); (1z)-prop-1-ene-1,2,3-tricarboxylat [cytosol]
   Genes: Slc25a1

149. Mitochondrial Carrier (MC) TCDB:2.A.29.7.2
   H+ [cytosol] + 2-oxoglutarate [mitochondrion] + cis-aconitate(3-); (1z)-prop-1-ene-1,2,3-tricarboxylat [cytosol] → H+ [mitochondrion] + 2-oxoglutarate [cytosol] + cis-aconitate(3-); (1z)-prop-1-ene-1,2,3-tricarboxylat [mitochondrion]
   Genes: Slc25a1

150. Mitochondrial Carrier (MC) TCDB:2.A.29.7.2
   phosphoenolpyruvate [cytosol] + cis-aconitate(3-); (1z)-prop-1-ene-1,2,3-tricarboxylat [mitochondrion] ⇌ phosphoenolpyruvate [mitochondrion] + cis-aconitate(3-); (1z)-prop-1-ene-1,2,3-tricarboxylat [cytosol]
   Genes: Slc25a1

151. Mitochondrial Carrier (MC) TCDB:2.A.29.7.2
   H+ [cytosol] + succinate [mitochondrion] + cis-aconitate(3-); (1z)-prop-1-ene-1,2,3-tricarboxylat [cytosol] → H+ [mitochondrion] + succinate [cytosol] + cis-aconitate(3-); (1z)-prop-1-ene-1,2,3-tricarboxylat [mitochondrion]
   Genes: Slc25a1

152. Mitochondrial Carrier (MC) TCDB:2.A.29.2.2
   succinate [cytosol] + sulfate [mitochondrion] ⇌ succinate [mitochondrion] + sulfate [cytosol]
   Genes: Slc25a10

153. Malate:sulfate antiport, mitochondrial
   sulfate [mitochondrion] + (s)-malate(2-) [cytosol] ⇌ sulfate [cytosol] + (s)-malate(2-) [mitochondrion]
   Genes: Slc25a10

154. citrate transport, mitochondrial
   citrate [cytosol] + (s)-malate(2-) [mitochondrion] ⇌ citrate [mitochondrion] + (s)-malate(2-) [cytosol]
   Genes: Slc25a1

155. citrate transport, mitochondrial
   citrate [cytosol] + phosphoenolpyruvate [mitochondrion] ⇌ citrate [mitochondrion] + phosphoenolpyruvate [cytosol]
   Genes: Slc25a1

156. Citrate/succinate carrier, mitochondrial
   succinate [mitochondrion] + citrate [cytosol] ⇌ succinate [cytosol] + citrate [mitochondrion]
   Genes: Slc25a1

157. Isocitrate/citrate carrier, mitochondrial
   citrate [cytosol] + isocitrate [mitochondrion] ⇌ citrate [mitochondrion] + isocitrate [cytosol]
   Genes: Slc25a1

158. Mitochondrial Carrier (MC) TCDB:2.A.29.7.2
   citrate [mitochondrion] + oxalate [cytosol] ⇌ citrate [cytosol] + oxalate [mitochondrion]
   Genes: Slc25a1

159. HMR 4964
   H+ [cytosol] + citrate [cytosol] + (s)-malate(2-) [mitochondrion] → H+ [mitochondrion] + citrate [mitochondrion] + (s)-malate(2-) [cytosol]
   Genes: Slc25a1

160. Malate:sulfite antiport, mitochondrial
   sulfite [mitochondrion] + (s)-malate(2-) [cytosol] ⇌ sulfite [cytosol] + (s)-malate(2-) [mitochondrion]
   Genes: Slc25a10

161. malate transport, mitochondrial
   phosphate [mitochondrion] + (s)-malate(2-) [cytosol] ⇌ phosphate [cytosol] + (s)-malate(2-) [mitochondrion]
   Genes: Slc25a10